Galactose metabolism in Lactobacillus kefiranofaciens ZW3
Subsystem of Lactobacillus kefiranofaciens ZW3 (Tjmoutinho/Lactobacillus), a genome-scale metabolic model of Lactobacillus kefiranofaciens ZW3. It holds 12 reactions and 14 genes.
The model file names no subsystems; reactions are grouped by the subsystem or pathway that their identifiers have in BiGG, VMH, KEGG or MetaCyc, so a group may be only a fragment of its pathway.

1. UTP:D-Tagatose 6-phosphate 1-phosphotransferase, EC 2.7.1.11
   UTP + D-Tagatose 6-phosphate <-> UDP + H+ + D-Tagatose 1,6-biphosphate  (cytosol)
   Genes: 1033837_._3_._peg_._1908 or 1033837_._3_._peg_._1909

2. CTP:D-Tagatose 6-phosphate 1-phosphotransferase, EC 2.7.1.11
   CTP + D-Tagatose 6-phosphate <-> H+ + CDP + D-Tagatose 1,6-biphosphate  (cytosol)
   Genes: 1033837_._3_._peg_._1908 or 1033837_._3_._peg_._1909

3. ATP:D-tagatose-6-phosphate 1-phosphotransferase, EC 2.7.1.11, 2.7.1.144, 2.7.1.56
   ATP + D-Tagatose 6-phosphate <-> ADP + H+ + D-Tagatose 1,6-biphosphate  (cytosol)
   Genes: 1033837_._3_._peg_._1720 or 1033837_._3_._peg_._999 or (1033837_._3_._peg_._1908 or 1033837_._3_._peg_._1909) or 1033837_._3_._peg_._511

4. ITP:D-Tagatose 6-phosphate 1-phosphotransferase, EC 2.7.1.11
   ITP + D-Tagatose 6-phosphate <-> H+ + IDP + D-Tagatose 1,6-biphosphate  (cytosol)
   Genes: 1033837_._3_._peg_._1908 or 1033837_._3_._peg_._1909

5. UDPglucose 4-epimerase, EC 5.1.3.2
   UDP-glucose <-> UDP-galactose  (cytosol)
   Genes: 1033837_._3_._peg_._505

6. UTP:alpha-D-galactose-1-phosphate uridylyltransferase, EC 2.7.7.10
   UTP + D-Galactose 1-phosphate <-> PPi + UDP-galactose  (cytosol)
   Genes: 1033837_._3_._peg_._1777 or 1033837_._3_._peg_._512

7. a-galactosidase (stachyose), EC 3.2.1.22
   H2O + Stachyose -> Galactose + Melitose  (cytosol)
   Genes: 1033837_._3_._peg_._395 or 1033837_._3_._peg_._518 or 1033837_._3_._peg_._861 or 1033837_._3_._peg_._862

8. melibiose galactohydrolase, EC 3.2.1.22
   H2O + Melibiose <-> D-Glucose + Galactose  (cytosol)
   Genes: 1033837_._3_._peg_._395 or 1033837_._3_._peg_._518 or 1033837_._3_._peg_._861 or 1033837_._3_._peg_._862

9. ATP:D-galactose 1-phosphotransferase, EC 2.7.1.6
   ATP + Galactose <-> ADP + H+ + D-Galactose 1-phosphate  (cytosol)
   Genes: 1033837_._3_._peg_._511

10. Raffinose galactohydrolase, EC 3.2.1.22
   H2O + Melitose -> Sucrose + Galactose  (cytosol)
   Genes: 1033837_._3_._peg_._395 or 1033837_._3_._peg_._518 or 1033837_._3_._peg_._861 or 1033837_._3_._peg_._862

11. sucrose glucohydrolase, EC 3.2.1.10, 3.2.1.20, 3.2.1.48
   H2O + Sucrose -> D-Glucose + D-Fructose  (cytosol)
   Genes: 1033837_._3_._peg_._1798 or 1033837_._3_._peg_._1799

12. rxn03838, EC 3.2.1.22
   H2O + Manninotriose -> Galactose + Melibiose  (cytosol)
   Genes: 1033837_._3_._peg_._395 or 1033837_._3_._peg_._518 or 1033837_._3_._peg_._861 or 1033837_._3_._peg_._862

Genes: 1033837_._3_._peg_._1908, 1033837_._3_._peg_._1909, 1033837_._3_._peg_._1720, 1033837_._3_._peg_._999, 1033837_._3_._peg_._511, 1033837_._3_._peg_._505, 1033837_._3_._peg_._1798, 1033837_._3_._peg_._1799, 1033837_._3_._peg_._395, 1033837_._3_._peg_._518, 1033837_._3_._peg_._861, 1033837_._3_._peg_._862, 1033837_._3_._peg_._1777, 1033837_._3_._peg_._512